342942.7 (emmamglass/ProbioticsAndWomensHealth): D-Glutamine and D-glutamate metabolism
Organism: Mediterraneibacter glycyrrhizinilyticus
4 reactions and 5 genes.
The model file names no subsystems; reactions are grouped by the subsystem or pathway that their identifiers have in BiGG, VMH, KEGG or MetaCyc, so a group may be only a fragment of its pathway.
Gene identifiers with a prefix, such as mew:MSWAN_0428, appear to be sequence matches in KEGG and can belong to other species.

1. UDP-N-acetylmuramate:L-alanine ligase (ADP-forming), EC 6.3.2.8
   UDP-MurNAc + ATP + L-Alanine => UDP-N-acetylmuramoyl-L-alanine + ADP + Phosphate + H+  (cytosol)
   Genes: mew:MSWAN_0428 or rto:RTO_14700

2. UDP-N-acetylmuramoyl-L-alanine:D-glutamate ligase(ADP-forming), EC 6.3.2.9
   UDP-N-acetylmuramoyl-L-alanine + ATP + D-Glutamate => UDP-N-acetylmuramoyl-L-alanyl-D-glutamate + ADP + Phosphate + H+  (cytosol)
   Genes: rgn:RGna_05065

3. Glutamate Racemase, EC 5.1.1.3
   L-Glutamate <=> D-Glutamate  (cytosol)
   Genes: rto:RTO_23090

4. D-Glutamine amidohydrolase, EC 3.5.1.2, 3.5.1.35, 3.5.1.38
   D-Glutamine + H2O => NH3 + D-Glutamate  (cytosol)
   Genes: hht:F506_08165